Cardiolipin Biosynthesis CL(14:0/14:1(11Z)/16:1(9Z)/26:0) (PW008390)

Organism: Saccharomyces cerevisiae S288C
Source: YMDB

Reactions of these enzymes among the pathway's metabolites
1. PA(14:0/14:1(11Z)) + Hydrogen Ion + Cytidine triphosphate => Pyrophosphate + CDP-DG(14:0/14:1(11Z)); enzyme: Phosphatidate cytidylyltransferase (CDS1), Phosphatidate cytidylyltransferase, mitochondrial (TAM41)
2. CDP-DG(14:0/14:1(11Z)) + Glycerol 3-phosphate => PGP(16:0/16:0) + Hydrogen Ion + Cytidine monophosphate; enzyme: CDP-diacylglycerol--glycerol-3-phosphate 3-phosphatidyltransferase (PGS1)
3. PGP(16:0/16:0) + water => phosphate + PG(16:0/16:0); enzyme: Phosphatidylglycerophosphatase GEP4, mitochondrial (GEP4)
4. PG(16:0/16:0) + CDP-DG(16:1(9Z)/26:0) => Cytidine monophosphate + Hydrogen Ion + CL(14:0/14:1(11Z)/16:1(9Z)/26:0); enzyme: Cardiolipin synthase (CRD1)
5. CL(14:0/14:1(11Z)/16:1(9Z)/26:0) => 1-MLCL(0:0/16:0/16:0/16:0); enzyme: Cld1p (N1P9W4)
6. 2-MLCL(16:0/16:0/16:0/0:0) => CL(14:0/14:1(11Z)/16:1(9Z)/26:0); enzyme: Taz1p (N1NWI7)

Proteins
Probable 1-acyl-sn-glycerol-3-phosphate acyltransferase (SLC1, YDL052C, P33333); Glycerol-3-phosphate O-acyltransferase 1 (GPT1, YBL011W, P32784); Glycerol-3-phosphate O-acyltransferase 2 (GPT2, YKR067W, P36148); Lysophospholipid acyltransferase (ALE1, YOR175C, Q08548); CDP-diacylglycerol--glycerol-3-phosphate 3-phosphatidyltransferase (PGS1, YCL004W, P25578); Phosphatidate cytidylyltransferase (CDS1, YBR029C, P38221); Cardiolipin synthase (CRD1, YDL142C, Q07560); Lipase 5 (TGL5, YOR081C, Q12043); Lipase 4 (TGL4, YKR089C, P36165); Phosphatidylglycerophosphatase GEP4, mitochondrial (GEP4, YHR100C, P38812); Taz1p (N1NWI7); Cld1p (N1P9W4); Mitochondrial distribution and morphology protein 35 (MDM35, YKL053C-A, O60200); Mitochondrial distribution and morphology protein 10 (MDM10, YAL010C, P18409); Maintenance of mitochondrial morphology protein 1 (MMM1, YLL006W, P41800); Mitochondrial distribution and morphology protein 34 (MDM34, YGL219C, P53083); Phosphatidate cytidylyltransferase, mitochondrial (TAM41, YGR046W, P53230); Protein UPS1, mitochondrial (UPS1, YLR193C, Q05776); Lysophosphatidic acid:oleoyl-CoA acyltransferase 1 (LOA1, YPR139C, Q06508); Mitochondrial distribution and morphology protein 12 (MDM12, YOL009C, Q92328)

Metabolites
Coenzyme A; Glycerol 3-phosphate; Pyrophosphate; LPA(16:0/0:0); Cytidine triphosphate; Palmityl-CoA; Dihydroxyacetone phosphate; Cytidine monophosphate; NADPH; NADP; hexadec-2-enoyl-CoA; palmitoyl-CoA; hydron; water; phosphate; PA(16:0/16:1(9Z)); CL(14:0/14:1(11Z)/16:1(9Z)/26:0); 1-MLCL(0:0/16:0/16:0/16:0); 2-MLCL(16:0/16:0/16:0/0:0); CDP-DG(14:0/14:1(11Z)); CDP-DG(16:1(9Z)/26:0); PA(14:0/14:1(11Z)); PGP(16:0/16:0); PG(16:0/16:0); Glycerone phosphate